# Biosynthesis of cofactors - Prevotella nigrescens
KEGG pathway pni01240
Organism: Prevotella nigrescens (Prokaryotes > Bacteria > Bacteroidota > Prevotella)
The steps and any description are KEGG's general ones. This genome's genes are matched to them by orthology.
Only part of this genome's gene assignments is listed here.
Class: Pathway map

[Coenzyme A biosynthesis, pantothenate => CoA (module M00120, complete in this genome)]
Step 1: Pantothenate => D-4'-Phosphopantothenate. ATP + Pantothenate <=> ADP + D-4'-Phosphopantothenate (R03018, EC 2.7.1.33). Catalysed by type II pantothenate kinase: coaW (J5A59_09570).
Step 2: D-4'-Phosphopantothenate => (R)-4'-Phosphopantothenoyl-L-cysteine. Reaction R04230 or R04231.
Step 3: (R)-4'-Phosphopantothenoyl-L-cysteine => Pantetheine 4'-phosphate. Reaction R03269.
Step 4: Pantetheine 4'-phosphate => Dephospho-CoA. ATP + Pantetheine 4'-phosphate <=> Diphosphate + Dephospho-CoA (R03035, EC 2.7.7.3). Catalysed by pantetheine-phosphate adenylyltransferase: coaD (J5A59_04480).
Step 5: Dephospho-CoA => CoA. ATP + Dephospho-CoA <=> ADP + CoA (R00130, EC 2.7.1.24). Catalysed by dephospho-CoA kinase: coaE (J5A59_11290).

[Riboflavin biosynthesis, plants and bacteria, GTP => riboflavin/FMN/FAD (module M00125, partly present)]
Step 1: GTP => 2,5-Diamino-6-(5-phospho-D-ribosylamino)pyrimidin-4(3H)-one. GTP + 4 H2O <=> Formate + 2,5-Diamino-6-(5-phospho-D-ribosylamino)pyrimidin-4(3H)-one + 2 Orthophosphate (R00425, EC 3.5.4.25). Catalysed by GTP cyclohydrolase II: ribA (J5A59_05270); 3,4-dihydroxy 2-butanone 4-phosphate synthase / GTP cyclohydrolase II: ribA (J5A59_05270), J5A59_06775.
Step 2: 2,5-Diamino-6-(5-phospho-D-ribosylamino)pyrimidin-4(3H)-one => 5-Amino-6-(5'-phosphoribosylamino)uracil. 2,5-Diamino-6-(5-phospho-D-ribosylamino)pyrimidin-4(3H)-one + H2O <=> 5-Amino-6-(5'-phosphoribosylamino)uracil + Ammonia (R03459, EC 3.5.4.26). Catalysed by diaminohydroxyphosphoribosylaminopyrimidine deaminase / 5-amino-6-(5-phosphoribosylamino)uracil reductase: ribD (J5A59_03160).
Step 3: 5-Amino-6-(5'-phosphoribosylamino)uracil => 5-Amino-6-(5'-phospho-D-ribitylamino)uracil. 5-Amino-6-(5'-phospho-D-ribitylamino)uracil + NADP+ <=> 5-Amino-6-(5'-phosphoribosylamino)uracil + NADPH + H+ (R03458, EC 1.1.1.193). Catalysed by diaminohydroxyphosphoribosylaminopyrimidine deaminase / 5-amino-6-(5-phosphoribosylamino)uracil reductase: ribD.
Step 4: 5-Amino-6-(5'-phospho-D-ribitylamino)uracil => 5-Amino-6-(1-D-ribitylamino)uracil. Reaction R07280.
Step 5: New starting compound: D-Ribulose 5-phosphate => L-3,4-Dihydroxybutan-2-one 4-phosphate. D-Ribulose 5-phosphate <=> L-3,4-Dihydroxybutan-2-one 4-phosphate + Formate (R07281, EC 4.1.99.12). Catalysed by 3,4-dihydroxy 2-butanone 4-phosphate synthase / GTP cyclohydrolase II: ribA, J5A59_06775.
Step 6: 5-Amino-6-(1-D-ribitylamino)uracil + L-3,4-Dihydroxybutan-2-one 4-phosphate => 6,7-Dimethyl-8-(D-ribityl)lumazine. 5-Amino-6-(1-D-ribitylamino)uracil + L-3,4-Dihydroxybutan-2-one 4-phosphate <=> 6,7-Dimethyl-8-(D-ribityl)lumazine + 2 H2O + Orthophosphate (R04457, EC 2.5.1.78). Catalysed by 6,7-dimethyl-8-ribityllumazine synthase: J5A59_01460.
Step 7: 6,7-Dimethyl-8-(D-ribityl)lumazine => Riboflavin. 2 6,7-Dimethyl-8-(D-ribityl)lumazine <=> Riboflavin + 5-Amino-6-(1-D-ribitylamino)uracil (R00066, EC 2.5.1.9). Catalysed by riboflavin synthase: J5A59_08785.
Step 8: Riboflavin => FMN. ATP + Riboflavin <=> ADP + FMN (R00549, EC 2.7.1.26). Catalysed by riboflavin kinase / FMN adenylyltransferase: J5A59_05410.
Step 9: FMN => FAD. ATP + FMN <=> Diphosphate + FAD (R00161, EC 2.7.7.2). Catalysed by riboflavin kinase / FMN adenylyltransferase: J5A59_05410.

[NAD biosynthesis, aspartate => quinolinate => NAD (module M00115, partly present)]
Step 1: L-Aspartate => Iminoaspartate. L-Aspartate + Oxygen <=> Iminoaspartate + Hydrogen peroxide (R00481, EC 1.4.3.16). Catalysed by L-aspartate oxidase: nadB (J5A59_09835).
Step 2: Iminoaspartate => Quinolinate. Quinolinate + 2 H2O + Orthophosphate <=> Iminoaspartate + Glycerone phosphate (R04292, EC 2.5.1.72). Catalysed by quinolinate synthase: nadA (J5A59_09830).
Step 3: Quinolinate => Nicotinate D-ribonucleotide. Nicotinate D-ribonucleotide + Diphosphate + CO2 <=> Quinolinate + 5-Phospho-alpha-D-ribose 1-diphosphate (R03348, EC 2.4.2.19). Catalysed by nicotinate-nucleotide pyrophosphorylase (carboxylating): nadC (J5A59_09825).
Step 4: Nicotinate D-ribonucleotide => Deamino-NAD+. Reaction R03005.
Step 5: Deamino-NAD+ => NAD+. ATP + Deamino-NAD+ + L-Glutamine + H2O <=> AMP + Diphosphate + NAD+ + L-Glutamate (R00257, EC 6.3.5.1). Catalysed by NAD+ synthase (glutamine-hydrolysing): J5A59_01745.

[Further reactions]
- Isochorismate => 2-Succinyl-5-enolpyruvyl-6-hydroxy-3-cyclohexene-1-carboxylate. Isochorismate + 2-Oxoglutarate <=> 2-Succinyl-5-enolpyruvyl-6-hydroxy-3-cyclohexene-1-carboxylate + CO2 (R08165, EC 2.2.1.9). Catalysed by 2-succinyl-5-enolpyruvyl-6-hydroxy-3-cyclohexene-1-carboxylate synthase: menD (J5A59_11395).
- 2-Succinylbenzoyl-CoA => 1,4-Dihydroxy-2-naphthoyl-CoA. 2-Succinylbenzoyl-CoA <=> 1,4-Dihydroxy-2-naphthoyl-CoA + H2O (R07263, EC 4.1.3.36). Catalysed by naphthoate synthase: menB (J5A59_11390).
- Hydroxymethylbilane => Uroporphyrinogen III. Hydroxymethylbilane <=> Uroporphyrinogen III + H2O (R03165, EC 4.2.1.75). Catalysed by uroporphyrinogen-III synthase: J5A59_03130.
- Malonyl-[acp] methyl ester => 3-Ketoglutaryl-[acp] methyl ester. Malonyl-[acp] methyl ester + Malonyl-[acyl-carrier protein] <=> 3-Ketoglutaryl-[acp] methyl ester + CO2 + Acyl-carrier protein (R10115, EC 2.3.1.179). Catalysed by 3-oxoacyl-[acyl-carrier-protein] synthase II: fabF (J5A59_04250).
- 3-Ketoglutaryl-[acp] methyl ester => 3-Hydroxyglutaryl-[acp] methyl ester. 3-Ketoglutaryl-[acp] methyl ester + NADPH + H+ <=> 3-Hydroxyglutaryl-[acp] methyl ester + NADP+ (R10116, EC 1.1.1.100). Catalysed by 3-oxoacyl-[acyl-carrier protein] reductase: fabG (J5A59_01200).
- Glutaryl-[acp] methyl ester => 3-Ketopimeloyl-[acp] methyl ester. Glutaryl-[acp] methyl ester + Malonyl-[acyl-carrier protein] <=> 3-Ketopimeloyl-[acp] methyl ester + CO2 + Acyl-carrier protein (R10119, EC 2.3.1.179). Catalysed by 3-oxoacyl-[acyl-carrier-protein] synthase II: fabF.
- 3-Ketopimeloyl-[acp] methyl ester => 3-Hydroxypimeloyl-[acp] methyl ester. 3-Ketopimeloyl-[acp] methyl ester + NADPH + H+ <=> 3-Hydroxypimeloyl-[acp] methyl ester + NADP+ (R10120, EC 1.1.1.100). Catalysed by 3-oxoacyl-[acyl-carrier protein] reductase: fabG.
- Aminoimidazole ribotide => 4-Amino-2-methyl-5-(phosphooxymethyl)pyrimidine. Aminoimidazole ribotide + S-Adenosyl-L-methionine <=> 4-Amino-2-methyl-5-(phosphooxymethyl)pyrimidine + 5'-Deoxyadenosine + L-Methionine + Formate + CO (R03472, EC 4.1.99.17). Catalysed by phosphomethylpyrimidine synthase: thiC (J5A59_03975).
- Thiamin monophosphate => Thiamin diphosphate. ATP + Thiamin monophosphate <=> ADP + Thiamin diphosphate (R00617, EC 2.7.4.16). Catalysed by thiamine-monophosphate kinase: J5A59_00810.
- 1,4-Dihydroxy-2-naphthoate + all-trans-Polyprenyl diphosphate => Demethylmenaquinol. all-trans-Polyprenyl diphosphate + 1,4-Dihydroxy-2-naphthoate <=> Demethylmenaquinol + Diphosphate + CO2 (R10757, EC 2.5.1.74). Catalysed by 1,4-dihydroxy-2-naphthoate polyprenyltransferase: menA (J5A59_09435).
- Demethylmenaquinol => Menaquinol. Demethylmenaquinol + S-Adenosyl-L-methionine <=> Menaquinol + S-Adenosyl-L-homocysteine (R09736, EC 2.1.1.163). Catalysed by demethylmenaquinone methyltransferase / 2-methoxy-6-polyprenyl-1,4-benzoquinol methylase: ubiE (J5A59_07985).
- 2-Methoxy-6-all-trans-polyprenyl-1,4-benzoquinol => 5-Methoxy-2-methyl-3-(all-trans-polyprenyl)benzene-1,4-diol. S-Adenosyl-L-methionine + 2-Methoxy-6-all-trans-polyprenyl-1,4-benzoquinol <=> S-Adenosyl-L-homocysteine + 5-Methoxy-2-methyl-3-(all-trans-polyprenyl)benzene-1,4-diol (R09737, EC 2.1.1.201). Catalysed by demethylmenaquinone methyltransferase / 2-methoxy-6-polyprenyl-1,4-benzoquinol methylase: ubiE.
- 7,8-Dihydroneopterin => 6-(Hydroxymethyl)-7,8-dihydropterin. 7,8-Dihydroneopterin <=> Glycolaldehyde + 6-(Hydroxymethyl)-7,8-dihydropterin (R03504, EC 4.1.2.25). Catalysed by 7,8-dihydroneopterin aldolase/epimerase/oxygenase: folB (J5A59_10535).
- 6-(Hydroxymethyl)-7,8-dihydropterin => Dihydropteroate. 6-(Hydroxymethyl)-7,8-dihydropterin + 4-Aminobenzoate <=> Dihydropteroate + H2O (R03066, EC 2.5.1.15). Catalysed by dihydropteroate synthase: folP (J5A59_03930).
- 6-Hydroxymethyl-7,8-dihydropterin diphosphate => Dihydropteroate. 6-Hydroxymethyl-7,8-dihydropterin diphosphate + 4-Aminobenzoate <=> Diphosphate + Dihydropteroate (R03067, EC 2.5.1.15). Catalysed by dihydropteroate synthase: folP.
- 2-Oxo-3-hydroxy-4-phosphobutanoate <=> O-Phospho-4-hydroxy-L-threonine. O-Phospho-4-hydroxy-L-threonine + 2-Oxoglutarate <=> 2-Oxo-3-hydroxy-4-phosphobutanoate + L-Glutamate (R05085, EC 2.6.1.52). Catalysed by phosphoserine aminotransferase: serC (J5A59_10945).
- 3-Methyl-2-oxobutanoic acid => 2-Dehydropantoate. 5,10-Methylenetetrahydrofolate + 3-Methyl-2-oxobutanoic acid + H2O <=> Tetrahydrofolate + 2-Dehydropantoate (R01226, EC 2.1.2.11). Catalysed by 3-methyl-2-oxobutanoate hydroxymethyltransferase: panB (J5A59_08930).
- L-Glutamine => Carbamoyl phosphate. 2 ATP + L-Glutamine + HCO3- + H2O <=> 2 ADP + Orthophosphate + L-Glutamate + Carbamoyl phosphate (R00575, EC 6.3.5.5). Catalysed by carbamoyl-phosphate synthase large subunit: carB (J5A59_07345); carbamoyl-phosphate synthase small subunit: carA (J5A59_07350).
- Carbamoyl phosphate => N-Carbamoyl-L-aspartate. Carbamoyl phosphate + L-Aspartate <=> Orthophosphate + N-Carbamoyl-L-aspartate (R01397, EC 2.1.3.2). Catalysed by aspartate carbamoyltransferase catalytic subunit: pyrB (J5A59_00780).
- (S)-Dihydroorotate => Orotate. (S)-Dihydroorotate + NAD+ <=> Orotate + H+ + NADH (R01869, EC 1.3.1.14). Catalysed by dihydroorotate dehydrogenase electron transfer subunit: J5A59_11165.
- Orotidine 5'-phosphate => UMP. Orotidine 5'-phosphate <=> UMP + CO2 (R00965, EC 4.1.1.23). Catalysed by orotidine-5'-phosphate decarboxylase: pyrF (J5A59_07965).
- N6-(1,2-Dicarboxyethyl)-AMP => AMP. N6-(1,2-Dicarboxyethyl)-AMP <=> Fumarate + AMP (R01083, EC 4.3.2.2). Catalysed by adenylosuccinate lyase: purB (J5A59_11605).
- UMP <=> UDP. ATP + UMP <=> ADP + UDP (R00158, EC 2.7.4.22). Catalysed by uridylate kinase: J5A59_10720.
- 5,10-Methylenetetrahydrofolate <=> 5,10-Methenyltetrahydrofolate. 5,10-Methylenetetrahydrofolate + NADP+ <=> 5,10-Methenyltetrahydrofolate + NADPH (R01220, EC 1.5.1.5). Catalysed by methylenetetrahydrofolate dehydrogenase (NADP+) / methenyltetrahydrofolate cyclohydrolase: folD (J5A59_10070).
- 5,10-Methenyltetrahydrofolate <=> 10-Formyltetrahydrofolate. 5,10-Methenyltetrahydrofolate + H2O <=> 10-Formyltetrahydrofolate + H+ (R01655, EC 3.5.4.9). Catalysed by methylenetetrahydrofolate dehydrogenase (NADP+) / methenyltetrahydrofolate cyclohydrolase: folD.
- D-Ribose 5-phosphate + D-Glyceraldehyde 3-phosphate + L-Glutamine => Pyridoxal phosphate. D-Ribose 5-phosphate + D-Glyceraldehyde 3-phosphate + L-Glutamine <=> Pyridoxal phosphate + L-Glutamate + 3 H2O + Orthophosphate (R10089, EC 4.3.3.6). Catalysed by pyridoxal 5'-phosphate synthase pdxS subunit: pdxS (J5A59_05030); pyridoxal 5'-phosphate synthase pdxT subunit: pdxT (J5A59_05035).
- GTP => 7,8-Dihydroneopterin 3'-triphosphate. GTP + H2O <=> 7,8-Dihydroneopterin 3'-triphosphate + Formate (R00424, EC 3.5.4.16). Catalysed by GTP cyclohydrolase IA: folE (J5A59_11020).
- Enzyme N6-(dihydrolipoyl)lysine <=> Enzyme N6-(lipoyl)lysine. Enzyme N6-(dihydrolipoyl)lysine + NAD+ <=> Enzyme N6-(lipoyl)lysine + NADH + H+ (R07618, EC 1.8.1.4). Catalysed by dihydrolipoyl dehydrogenase: lpdA (J5A59_08790).
- L-Methionine => S-Adenosyl-L-methionine. Orthophosphate + Diphosphate + S-Adenosyl-L-methionine <=> ATP + L-Methionine + H2O (R00177, EC 2.5.1.6). Catalysed by S-adenosylmethionine synthetase: metK (J5A59_03140).
- Nicotinate => Nicotinate D-ribonucleotide. Nicotinate D-ribonucleotide + Diphosphate + ADP + Orthophosphate <=> Nicotinate + 5-Phospho-alpha-D-ribose 1-diphosphate + ATP + H2O + H+ (R01724, EC 6.3.4.21). Catalysed by nicotinate phosphoribosyltransferase: pncB (J5A59_04365).

[Other genes on the map]
- J5A59_08740: 2-amino-4-hydroxy-6-hydroxymethyldihydropteridine diphosphokinase [K00950; EC 2.7.6.3]

[Modules complete in this genome]
- Coenzyme A biosynthesis, pantothenate => CoA (M00120)
- Pyridoxal phosphate biosynthesis, R5P + glyceraldehyde-3P + glutamine => pyridoxal-P (M00916)
- Thiamine biosynthesis, archaea, AIR (+ NAD+) => TMP/TPP (M00896)
